Path2Models BMID000000141389: Carbon fixation pathways in prokaryotes
Organism: Desulfurispirillum indicum (strain ATCC BAA-1389 / S5)
30 reactions and 51 genes.
The model assigns no subsystems; reactions are grouped by the KEGG pathway of their KEGG reaction, so a group may be only a fragment of its pathway. Arrows are two-way because the pipeline did not curate directions.

- ADP + phosphate + succinyl-CoA(5-) <=> CoA + succinate(2-) + ATP in the intracellular. Succinate:CoA ligase (ADP-forming) (EC 6.2.1.4, 6.2.1.5), encoded by Selin_0303 or Selin_0304. KEGG R00405.
- H(+) + succinate(2-) + FAD <=> H(+) + FADH2 + fumarate(2-) in the intracellular. Succinate:(acceptor) oxidoreductase (EC 1.3.5.1, 1.3.99.1), encoded by Selin_2130 or Selin_2131 or Selin_2132. KEGG R00408.
- H2O + fumarate(2-) <=> (S)-malate in the intracellular. (S)-malate hydro-lyase (fumarate-forming) (EC 4.2.1.2), encoded by Selin_1547 or Selin_2061 or MetaCyc_GHGZ_1580_MONOMER. KEGG R01082.
- H(+) + NADH(2-) + oxaloacetate <=> NAD(+) + (S)-malate in the intracellular. (S)-malate:NAD+ oxidoreductase (EC 1.1.1.299, 1.1.1.37, 1.1.1.38), encoded by Selin_2133 or MetaCyc_GHGZ_2181_MONOMER. KEGG R00342.
- succinyl-CoA(5-) + (S)-malate <=> (S)-malyl-CoA + succinate(2-) in the intracellular. succinyl-CoA:malate CoA-transferase (EC 2.8.3.-), encoded by Selin_0303 or Selin_0304. KEGG R00406.
- H(+) + NADH(2-) + acetoacetyl-CoA(4-) <=> (S)-3-hydroxybutanoyl-CoA(4-) + NAD(+) in the intracellular. (S)-3-Hydroxybutanoyl-CoA:NAD+ oxidoreductase (EC 1.1.1.157, 1.1.1.211, 1.1.1.35), encoded by Selin_1409 or Selin_1398. KEGG R01975.
- H2O + crotonoyl-CoA(4-) <=> (S)-3-hydroxybutanoyl-CoA(4-) in the intracellular. (S)-3-Hydroxybutanoyl-CoA hydro-lyase (EC 4.2.1.-, 4.2.1.116, 4.2.1.17, 4.2.1.55), encoded by MetaCyc_GHGZ_1429_MONOMER. KEGG R03026.
- H(+) + NADH(2-) + (6R)-5,10-methylenetetrahydrofolate <=> 5-methyltetrahydrofolate(2-) + NAD(+) in the intracellular. 5-methyltetrahydrofolate:NAD+ oxidoreductase (EC 1.5.1.20), encoded by Selin_0557 or MetaCyc_GHGZ_567_MONOMER. KEGG R07168.
- H2O + cis-aconitate(3-) <=> isocitrate(3-) in the intracellular. isocitrate hydro-lyase (cis-aconitate-forming) (EC 4.2.1.3), encoded by Selin_0779 or Selin_2462. KEGG R01900.
- CO(2) + 2-oxoglutarate + NADPH <=> NADP(+) + isocitrate(3-) in the intracellular. Isocitrate:NADP+ oxidoreductase (decarboxylating) (EC 1.1.1.42), encoded by Selin_2134. KEGG R00267.
- (6R)-5,10-methylenetetrahydrofolate + NADP(+) <=> (6R)-5,10-methenyltetrahydrofolate + NADPH in the intracellular. 5,10-methylenetetrahydrofolate:NADP+ oxidoreductase (EC 1.5.1.5), encoded by Selin_1075 or MetaCyc_GHGZ_1096_MONOMER. KEGG R01220.
- H2O + (6R)-5,10-methenyltetrahydrofolate <=> H(+) + 10-formyltetrahydrofolate(2-) in the intracellular. 5,10-Methenyltetrahydrofolate 5-hydrolase (decyclizing) (EC 3.5.4.9, 6.3.4.3), encoded by Selin_1075 or MetaCyc_GHGZ_1096_MONOMER. KEGG R01655.
- ATP + formate + (6S)-5,6,7,8-tetrahydrofolate <=> 10-formyltetrahydrofolate(2-) + ADP + phosphate in the intracellular. Formate:tetrahydrofolate ligase (ADP-forming) (EC 3.5.4.9, 6.3.4.3), encoded by Selin_1351 or Selin_2458 or MetaCyc_GHGZ_1096_MONOMER. KEGG R00943.
- formate + NADP(+) <=> CO(2) + NADPH in the intracellular. formate:NADP+ oxidoreductase (EC 1.2.1.2, 1.2.1.43), encoded by Selin_1550 or MetaCyc_GHGZ_767_MONOMER. KEGG R00134.
- H(+) + CO(2) + reduced ferredoxin + acetyl-CoA(4-) <=> CoA + oxidized ferredoxin + pyruvate in the intracellular. pyruvate:ferredoxin 2-oxidoreductase (CoA-acetylating) (EC 1.2.7.-, 1.2.7.1), encoded by Selin_1936 or Selin_1937 or Selin_0110. KEGG R01196.
- 2 H(+) + CO(2) + 2 reduced ferredoxin + succinyl-CoA(5-) <=> CoA + 2 oxidized ferredoxin + 2-oxoglutarate in the intracellular. 2-oxoglutarate:ferredoxin oxidoreductase (decarboxylating) (EC 1.2.7.3), encoded by Selin_2128 or Selin_2129 or Selin_0110. KEGG R01197.
- CO(2) + reduced ferredoxin <=> oxidized ferredoxin + H2O + carbon monoxide(1+) in the intracellular. carbon-monoxide,water:ferredoxin oxidoreductase (EC 1.2.7.4), encoded by Selin_2012. KEGG R07157.
- pyruvate + ATP + bicarbonate <=> H(+) + oxaloacetate + ADP + phosphate in the intracellular. Pyruvate:carbon-dioxide ligase (ADP-forming) (EC 6.4.1.1), encoded by Selin_1071 or MetaCyc_GHGZ_1092_MONOMER. KEGG R00344.
- CoA + citrate + ATP <=> acetyl-CoA(4-) + oxaloacetate + ADP + phosphate in the intracellular. acetyl-CoA:oxaloacetate C-acetyltransferase [(pro-S)-carboxymethyl-forming, ADP-phosphorylating] (EC 2.3.3.8, 4.1.3.6), encoded by Selin_1730. KEGG R00352.
- CoA + acetoacetyl-CoA(4-) <=> 2 acetyl-CoA(4-) in the intracellular. Acetyl-CoA:acetyl-CoA C-acetyltransferase (EC 2.3.1.16, 2.3.1.9), encoded by Selin_1399. KEGG R00238.
- CoA + acetyl phosphate(2-) <=> acetyl-CoA(4-) + phosphate in the intracellular. acetyl-CoA:phosphate acetyltransferase (EC 2.3.1.8), encoded by Selin_1054 or MetaCyc_GHGZ_1074_MONOMER. KEGG R00230.
- H(+) + malonyl-CoA(5-) + ADP + phosphate <=> acetyl-CoA(4-) + ATP + bicarbonate in the intracellular. Acetyl-CoA:carbon-dioxide ligase (ADP-forming) (EC 6.4.1.2), encoded by Selin_1581 or Selin_1582 or Selin_1656 or Selin_2042. KEGG R00742.
- H(+) + oxaloacetate + phosphate <=> CO(2) + H2O + phosphoenolpyruvate in the intracellular. phosphate:oxaloacetate carboxy-lyase (adding phosphate;phosphoenolpyruvate-forming) (EC 4.1.1.31), encoded by Selin_0450. KEGG R00345.
- pyruvate + ATP + phosphate <=> H(+) + diphosphate(3-) + AMP + phosphoenolpyruvate in the intracellular. ATP:pyruvate,phosphate phosphotransferase (EC 2.7.9.1), encoded by Selin_0781 or MetaCyc_GHGZ_798_MONOMER. KEGG R00206.
- H2O + pyruvate + ATP <=> 2 H(+) + AMP + phosphoenolpyruvate + phosphate in the intracellular. ATP:pyruvate,water phosphotransferase (EC 2.7.9.2), encoded by Selin_1098. KEGG R00199.
- H2O + cis-aconitate(3-) <=> citrate in the intracellular. citrate hydro-lyase (cis-aconitate-forming) (EC 4.2.1.3, 4.2.1.4), encoded by Selin_0779 or Selin_2462 or MetaCyc_GHGZ_796_MONOMER or MetaCyc_GHGZ_2511_MONOMER. KEGG R01325.
- succinyl-CoA(5-) <=> (R)-methylmalonyl-CoA(5-) in the intracellular. (R)-Methylmalonyl-CoA CoA-carbonylmutase (EC 5.4.99.2), encoded by Selin_2360. KEGG R00833.
- (R)-methylmalonyl-CoA(5-) <=> (S)-methylmalonyl-CoA(5-) in the intracellular. Methylmalonyl-CoA epimerase (EC 5.1.99.1), encoded by Selin_0290. KEGG R02765.
- acetyl phosphate(2-) + ADP <=> acetate + ATP in the intracellular. ATP:acetate phosphotransferase (EC 2.7.2.1, 2.7.2.15), encoded by Selin_1055 or MetaCyc_GHGZ_1075_MONOMER. KEGG R00315.
- (3S)-citramalyl-CoA(5-) <=> mesaconyl-C4-CoA + H2O in the intracellular. (3S)-citramalyl-CoA hydro-lyase (mesaconyl-C4-CoA-forming), encoded by Selin_1611. KEGG R09282.

Genes: Selin_1936, Selin_1937, Selin_0110, Selin_2128, Selin_2129, Selin_0303, Selin_0304, Selin_1547, Selin_2061, MetaCyc_GHGZ_1580_MONOMER, Selin_0779, Selin_2462, MetaCyc_GHGZ_796_MONOMER, MetaCyc_GHGZ_2511_MONOMER, Selin_2133, MetaCyc_GHGZ_2181_MONOMER, Selin_1071, MetaCyc_GHGZ_1092_MONOMER, Selin_1409, Selin_1398, Selin_1399, Selin_2360, Selin_0290, Selin_1054, MetaCyc_GHGZ_1074_MONOMER, Selin_1055, MetaCyc_GHGZ_1075_MONOMER, Selin_2134, Selin_0781, MetaCyc_GHGZ_798_MONOMER, Selin_1581, Selin_1582, Selin_1656, Selin_2042, Selin_2130, Selin_2131, Selin_2132, Selin_0557, MetaCyc_GHGZ_567_MONOMER, Selin_1075, MetaCyc_GHGZ_1096_MONOMER, Selin_2012, Selin_1351, Selin_2458, Selin_1730, Selin_0450, Selin_1098, Selin_1550, MetaCyc_GHGZ_767_MONOMER, Selin_1611, MetaCyc_GHGZ_1429_MONOMER